One subsystem of Nitrosomonas_0 (cgj-tang/MAMBO_MCMC_run), a genome-scale metabolic model of Nitrosomonas europaea ATCC 19718: 7 reactions and 8 genes.
The model file names no subsystems; reactions are grouped by the subsystem or pathway that their identifiers have in BiGG, VMH, KEGG or MetaCyc, so a group may be only a fragment of its pathway.

1. dTTP:alpha-D-glucose-1-phosphate thymidylyltransferase, EC 2.7.7.24
   Glucose-1-phosphate + TTP ⇌ PPi + dTDPglucose  (cytosol_0)
   Genes: fig|228410.6.peg.761

2. dTDPglucose 4,6-hydro-lyase, EC 4.2.1.46
   dTDPglucose → H2O + dTDP-4-oxo-6-deoxy-D-glucose  (cytosol_0)
   Genes: fig|228410.6.peg.520

3. dTDP-4-dehydro-6-deoxy-D-glucose 3,5-epimerase, EC 5.1.3.13
   dTDP-4-oxo-6-deoxy-D-glucose ⇌ dTDP-4-oxo-L-rhamnose  (cytosol_0)
   Genes: fig|228410.6.peg.762

4. dTDP-6-deoxy-L-mannose:NADP+ 4-oxidoreductase, EC 1.1.1.133
   NADP + dTDP-rhamnose ⇌ NADPH + H+ + dTDP-4-oxo-L-rhamnose  (cytosol_0)
   Genes: (fig|228410.6.peg.1135) or (fig|228410.6.peg.1135)

5. 1D myo Inositol 3 phosphate phosphohydrolase, EC 3.1.3.25
   H2O + Inositol 3-phosphate → Phosphate + L-Inositol  (cytosol_0)
   Genes: (fig|228410.6.peg.874) or (fig|228410.6.peg.2192)

6. ATP:streptomycin 6-phosphotransferase, EC 2.7.1.72
   ATP + Streptomycin ⇌ ADP + Streptomycin 6-phosphate  (cytosol_0)
   Genes: fig|228410.6.peg.78

7. ATP:D-glucose 6-phosphotransferase, EC 2.7.1.1, 2.7.1.2
   ATP + D-Glucose ⇌ ADP + H+ + D-glucose-6-phosphate  (cytosol_0)
   Genes: fig|228410.6.peg.1897

Genes: fig|228410.6.peg.762, fig|228410.6.peg.520, fig|228410.6.peg.761, fig|228410.6.peg.874, fig|228410.6.peg.2192, fig|228410.6.peg.78, fig|228410.6.peg.1897, fig|228410.6.peg.1135

Subsystem: Streptomycin biosynthesis